SRR9206066.asm1 (Gibbons-Lab/2021_microbiome_course_data): Glyoxylate Metabolism
Organism: an organism or community that the file does not name
4 reactions and 3 genes.
The model file names no subsystems; reactions are grouped by the subsystem or pathway that their identifiers have in BiGG, VMH, KEGG or MetaCyc, so a group may be only a fragment of its pathway.

reaction | equation | compartment | EC | gene rule | PMID
DHGLYH: Dehydroglycine Hydratase | Dehydroglycine + H2O + H+ => Glyoxylate + Ammonium | cytosol | - | none (spontaneous) | -
GLXCL: Glyoxalate carboligase | 2 Glyoxylate + H+ => 2-Hydroxy-3-oxopropanoate + CO2 | cytosol | 4.1.1.47 | k141_35_43 | -
GLYCLTDx: Glycolate dehydrogenase (NAD) | Glyoxylate + H+ + NADH => Glycolate + NAD+ | cytosol | 1.1.1.26, 1.1.1.29, 1.1.1.79 | k141_25_235 or k141_27_63 | -
GLYCLTDy: Glycolate dehydrogenase (NADP) | Glyoxylate + H+ + NADPH => Glycolate + NADP+ | cytosol | 1.1.1.79 | k141_25_235 or k141_27_63 | -

Genes: k141_35_43, k141_25_235, k141_27_63